Organism: Homo sapiens
Category: Metabolic

Summary
A triglyceride (TG, triacylglycerol, TAG, or triacylglyceride) is an ester derived from glycerol and three fatty acids. Triglycerides are the main constituents of body fat in humans and other animals, as well as vegetable fat. They are also present in the blood to enable the bidirectional transference of adipose fat and blood glucose from the liver, and are a major component of human skin oils. (Wikipedia) De novo biosynthesis of triglycerides is also known as the phosphatidic acid pathway, and it is mainly associated with the liver and adipose tissue. All membrane-localized enzymes are coloured dark green in the image. First, dihydroxyacetone phosphate (or glycerone phosphate) from glycolysis is used by the cytosolic enzyme glycerol-3-phosphate dehydrogenase [NAD(+)] to synthesize sn-glycerol 3-phosphate. Second, the mitochondrial outer membrane enzyme glycerol-3-phosphate acyltransferase esterifies an acyl-group to the sn-1 position of sn-glycerol 3-phosphate to form 1-acyl-sn-glycerol 3-phosphate (lysophosphatidic acid or LPA). The next three steps are localized to the endoplasmic reticulum membrane. The enzyme 1-acyl-sn-glycerol-3-phosphate acyltransferase converts LPA into phosphatidic acid (1,2-diacyl-sn-glycerol 3-phosphate) by esterifying an acyl-group to the sn-2 position of the glycerol backbone. Next, magnesium-dependent phosphatidate phosphatase catalyzes the conversion of phosphatidic acid into diacylglycerol. Last, the enzyme diacylglycerol O-acyltransferase synthesizes triacylglycerol from diacylglycerol and a fatty acyl-CoA.

Steps
1. NADH + Dihydroxyacetone phosphate + Hydrogen Ion => NAD + Glycerol 3-phosphate; enzyme: Glycerol-3-phosphate dehydrogenase [NAD(+)], cytoplasmic (GPD1)
2. Nonadecanoyl-CoA + Glycerol 3-phosphate => Coenzyme A + LPA(19:0/0:0); enzyme: Glycerol-3-phosphate acyltransferase 1, mitochondrial (GPAM)
3. Heneicosanoyl-CoA + LPA(19:0/0:0) => Coenzyme A + PA(19:0/21:0); enzyme: 1-acyl-sn-glycerol-3-phosphate acyltransferase alpha (AGPAT1)
4. Water + PA(19:0/21:0) => DG(19:0/21:0/0:0) + Phosphate; enzyme: Phosphatidate phosphatase LPIN1 (LPIN1)
5. Anteisoheneicosanoyl-CoA + DG(19:0/21:0/0:0) => Coenzyme A + TG(19:0/21:0/a-21:0); enzyme: Diacylglycerol O-acyltransferase 1 (DGAT1)

Linked pathways
Glycolysis via Dihydroxyacetone phosphate

Proteins
Glycerol-3-phosphate acyltransferase 1, mitochondrial (GPAM, Q9HCL2); Glycerol-3-phosphate dehydrogenase [NAD(+)], cytoplasmic (GPD1, P21695); 1-acyl-sn-glycerol-3-phosphate acyltransferase alpha (AGPAT1, Q99943); Diacylglycerol O-acyltransferase 1 (DGAT1, O75907); Phosphatidate phosphatase LPIN1 (LPIN1, Q14693)

Metabolites
Anteisoheneicosanoyl-CoA; Coenzyme A; DG(19:0/21:0/0:0); Dihydroxyacetone phosphate; Glycerol 3-phosphate; Heneicosanoyl-CoA; Hydrogen Ion; LPA(19:0/0:0); NAD; NADH; Nonadecanoyl-CoA; PA(19:0/21:0); Phosphate; TG(19:0/21:0/a-21:0); Water

References
PMID 18238778, PMID 21873652, PMID 16214399, PMID 8944226, PMID 24549054, PMID 7772607, PMID 14702039, PMID 17974005

Pathway: De Novo Triacylglycerol Biosynthesis TG(19:0/21:0/a-21:0) (SMP0033416, PW034318)